AGORA2 Enterobacter cloacae subsp dissolvens SDM: Tryptophan metabolism
Organism: Enterobacter cloacae subsp dissolvens SDM
16 reactions and 32 genes.

1. 5-Hydroxy-L-Tryptophan Decarboxy-Lyase, EC 4.1.1.28
   5-hydroxy-L-tryptophan + H+ → CO2 + Serotonin  (cytosol)
   Genes: WP_014833745.1 or A3UG_RS22725

2. 5-Hydroxykynurenamine Decarboxy-Lyase, EC 4.1.1.28
   5-hydroxykynurenine + H+ → 5-Hydroxykynurenamine + CO2  (cytosol)
   Genes: A3UG_RS22725 or WP_014833745.1

3. Acetyl Coenzyme A C-Acetyltransferase, EC 2.3.1.9
   2 Acetyl-CoA ⇌ Acetoacetyl-CoA + CoA  (cytosol)
   Genes: (A3UG_RS18700 or A3UG_RS16495 or A3UG_RS09420 or WP_014832804.1 or A3UG_RS22280 or A3UG_RS10590 or WP_014833688.1) or (A3UG_RS22280 or A3UG_RS18700 or WP_014831558.1 or WP_014833152.1 or A3UG_RS09420 or A3UG_RS16495 or WP_014831765.1 or A3UG_RS10590)

4. anthranilate synthase, EC 4.1.3.27
   chorismate + L-glutamine → anthranilate + L-glutamate + H+ + Pyruvate  (cytosol)
   Genes: 1104326.3.1987_1.peg or 1104326.3.1988_2_5.peg

5. anthranilate phosphoribosyltransferase, EC 2.4.2.18
   anthranilate + 5-Phospho-alpha-D-ribose 1-diphosphate → Diphosphate + N-(5-Phospho-D-ribosyl)anthranilate  (cytosol)
   Genes: 1104326.3.1988_2_5.peg

6. phosphoribosylanthranilate isomerase, EC 5.3.1.24
   N-(5-Phospho-D-ribosyl)anthranilate ⇌ 1-(2-Carboxyphenylamino)-1-deoxy-D-ribulose 5-phosphate  (cytosol)
   Genes: 1104326.3.1989_9_6.peg

7. indole-3-glycerol-phosphate synthase, EC 4.1.1.48
   1-(2-Carboxyphenylamino)-1-deoxy-D-ribulose 5-phosphate + H+ → C-(3-Indolyl)-glycerol 3-phosphate + CO2 + H2O  (cytosol)
   Genes: 1104326.3.1989_9_6.peg

8. tryptophan synthase (indoleglycerol phosphate), EC 4.2.1.20
   C-(3-Indolyl)-glycerol 3-phosphate + L-serine → Glyceraldehyde 3-phosphate + H2O + L-tryptophan  (cytosol)
   Genes: 1104326.3.1990_11.peg or 1104326.3.1991_10.peg

9. (1S,2R)-1-C-(indol-3-yl)glycerol 3-phosphate, EC 4.2.1.20
   C-(3-Indolyl)-glycerol 3-phosphate ⇌ Glyceraldehyde 3-phosphate + Indole  (cytosol)
   Genes: (A3UG_RS13075 and A3UG_RS13070) or A3UG_RS04875

10. tryptophan synthase (indole), EC 4.2.1.122, 4.2.1.20
   Indole + L-serine → H2O + L-tryptophan  (cytosol)
   Genes: (A3UG_RS13070 and A3UG_RS13075) or A3UG_RS04875

11. L-Tryptophan Decarboxy-Lyase, EC 4.1.1.28
   H+ + L-tryptophan → CO2 + Tryptamine  (cytosol)
   Genes: A3UG_RS22725 or WP_014833745.1

12. anthranilate synthase 2, EC 4.1.3.27
   chorismate + Ammonium → anthranilate + H2O + H+ + Pyruvate  (cytosol)
   Genes: A3UG_RS13055 and A3UG_RS13060

13. 5-(2-Formylethyl)-4,6-dihydroxypicolinate: NADP+ Oxidoreductase
   5-(beta-Formylethyl)-4,6-dihydroxypicolinate + H2O + NADP+ ⇌ 5-(beta-Carboxyethyl)-4,6-dihydroxypicolinate + 2 H+ + NADPH  (cytosol)
   Genes: WP_014833575.1 or WP_014832791.1 or WP_014831744.1 or A3UG_RS21595 or A3UG_RS10470

14. 5-(2-Formylethyl)-4,6-dihydroxypicolinate: NAD+ Oxidoreductase
   5-(beta-Formylethyl)-4,6-dihydroxypicolinate + H2O + NAD+ ⇌ 5-(beta-Carboxyethyl)-4,6-dihydroxypicolinate + 2 H+ + NADH  (cytosol)
   Genes: A3UG_RS10470 or A3UG_RS21595 or WP_014831744.1 or WP_014832791.1 or WP_014833575.1

15. Catalase, EC 1.11.1.6
   2 3-hydroxyanthranilate + 4 O2 → Cinnavalininate + 2 Hydrogen peroxide + 4 H+ + 2 superoxide  (cytosol)
   Genes: A3UG_RS22745 or A3UG_RS09285 or A3UG_RS04795 or WP_014830815.1

16. Picolinic Acid Decarboxylase, EC 4.1.1.45
   cis,cis-2-amino-3-(3-oxoprop-1-enyl)but-2-enedioate + H+ → 2-aminomuconate 6-semialdehyde(1-) + CO2  (cytosol)
   Genes: pckA

Genes: WP_014833745.1, A3UG_RS22725, A3UG_RS18700, A3UG_RS16495, A3UG_RS09420, WP_014832804.1, A3UG_RS22280, A3UG_RS10590, WP_014833688.1, WP_014831558.1, WP_014833152.1, WP_014831765.1, 1104326.3.1988_2_5.peg, 1104326.3.1987_1.peg, A3UG_RS13055, A3UG_RS13060, WP_014833575.1, WP_014832791.1, WP_014831744.1, A3UG_RS21595, A3UG_RS10470, A3UG_RS22745, A3UG_RS09285, A3UG_RS04795, WP_014830815.1, 1104326.3.1989_9_6.peg, pckA, 1104326.3.1990_11.peg, 1104326.3.1991_10.peg, A3UG_RS13070, A3UG_RS13075, A3UG_RS04875